guanosine nucleotides degradation III in Enterococcus faecalis V583
Subsystem of Generated by homology with MetaCyc database (JunGeng/Microbiota-D3), a genome-scale metabolic model of Enterococcus faecalis V583. It holds 3 reactions and 4 genes.

1. guanosine phosphorylase, EC 2.4.2.15, 2.4.2.1
   guanosine + phosphate <-> guanine + alpha-D-ribose-1-phosphate  (system)
   Genes: NP_813987.1 or NP_813988.1
   Rhea 13236; KEGG R02147

2. guanine deaminase, EC 3.5.4.3
   guanine + H+ + H2O -> ammonium + xanthine  (system)
   Genes: NP_816079.1
   Rhea 14666; KEGG R01676

3. xanthine:NAD+ oxidoreductase;xanthine dehydrogenase, EC 1.17.1.4
   NAD+ + H2O + xanthine <-> NADH + H+ + urate  (system)
   Genes: NP_816211.1
   Rhea 16672; KEGG R02103

Genes: NP_816211.1, NP_816079.1, NP_813987.1, NP_813988.1